Cardiolipin Biosynthesis CL(18:2(9Z,12Z)/20:4(5Z,8Z,11Z,14Z)/18:0/20:2(11Z,14Z)) (PW341261)

Organism: Mus musculus
Category: Metabolic
Propagated by homology from PW251704

Description:
Cardiolipin (CL) is an important component of the inner mitochondrial membrane where it constitutes about 20% of the total lipid composition. It is essential for the optimal function of numerous enzymes that are involved in mitochondrial energy metabolism (Wikipedia). Cardiolipin biosynthesis occurs mainly in the mitochondria, but there also exists an alternative synthesis route for CDP-diacylglycerol that takes place in the endoplasmic reticulum. This second route may supplement this pathway. All membrane-localized enzymes are coloured dark green in the image. First, dihydroxyacetone phosphate (or glycerone phosphate) from glycolysis is used by the cytosolic enzyme glycerol-3-phosphate dehydrogenase [NAD(+)] to synthesize sn-glycerol 3-phosphate. Second, the mitochondrial outer membrane enzyme glycerol-3-phosphate acyltransferase esterifies an acyl-group to the sn-1 position of sn-glycerol 3-phosphate to form 1-acyl-sn-glycerol 3-phosphate (lysophosphatidic acid or LPA). Third, the enzyme 1-acyl-sn-glycerol-3-phosphate acyltransferase converts LPA into phosphatidic acid (PA or 1,2-diacyl-sn-glycerol 3-phosphate) by esterifying an acyl-group to the sn-2 position of the glycerol backbone. PA is then transferred to the inner mitochondrial membrane to continue cardiolipin synthesis. Fourth, magnesium-dependent phosphatidate cytidylyltransferase catalyzes the conversion of PA into CDP-diacylglycerol. Fifth, CDP-diacylglycerol--glycerol-3-phosphate 3-phosphatidyltransferase synthesizes phosphatidylglycerophosphate (PGP). Sixth, phosphatidylglycerophosphatase and protein-tyrosine phosphatase dephosphorylates PGP to form phosphatidylglycerol (PG). Last, cardiolipin synthase catalyzes the synthesis of cardiolipin by transferring a phosphatidyl group from a second CDP-diacylglycerol to PG. It requires a divalent metal cation cofactor.

Reactions among these elements:
1. Dihydroxyacetone phosphate + NADH => Glycerol 3-phosphate + NAD; enzyme: Glycerol-3-phosphate dehydrogenase [NAD(+)], cytoplasmic (Gpd1)
2. Linoleoyl-CoA + Glycerol 3-phosphate => Coenzyme A + LysoPA(18:2(9Z,12Z)/0:0); enzyme: Glycerol-3-phosphate acyltransferase (Gpam), glycerol-3-phosphate acyltransferase
3. LysoPA(18:2(9Z,12Z)/0:0) + Arachidonyl-CoA => PA(18:2(9Z,12Z)/20:4(5Z,8Z,11Z,14Z)) + Coenzyme A; enzyme: 1-Acyl-sn-glycerol-3-phosphate acyltransferase epsilon (Agpat5)
4. Cytidine triphosphate + PA(18:2(9Z,12Z)/20:4(5Z,8Z,11Z,14Z)) => Pyrophosphate + CDP-DG(18:2(9Z,12Z)/20:4(5Z,8Z,11Z,14Z)); enzyme: Phosphatidate cytidylyltransferase 2 (Cds2)
5. CDP-DG(18:2(9Z,12Z)/20:4(5Z,8Z,11Z,14Z)) + Glycerol 3-phosphate => PGP(18:2(9Z,12Z)/20:4(5Z,8Z,11Z,14Z)) + Cytidine monophosphate; enzyme: CDP-diacylglycerol--glycerol-3-phosphate 3-phosphatidyltransferase, mitochondrial (Pgs1)

Proteins:
Glycerol-3-phosphate dehydrogenase [NAD(+)], cytoplasmic (Gpd1, P13707); Glycerol-3-phosphate dehydrogenase [NAD(+)], cytoplasmic (Gpd1, Q5DTS5); 1-Acyl-sn-glycerol-3-phosphate acyltransferase epsilon (Agpat5, Q9D1E8); 1-acyl-sn-glycerol-3-phosphate acyltransferase epsilon (Agpat5, Q8CGN6); Phosphatidate cytidylyltransferase 2 (Cds2, Q99L43); Phosphatidate cytidylyltransferase 2 (Cds2, Q6NSU1); CDP-diacylglycerol--glycerol-3-phosphate 3-phosphatidyltransferase, mitochondrial (Pgs1, Q8BHF7); CDP-diacylglycerol--glycerol-3-phosphate 3-phosphatidyltransferase, mitochondrial (Pgs1, Q8R4R7); Phosphatidylglycerophosphatase and protein-tyrosine phosphatase 1 (Ptpmt1, Q66GT5); Phosphatidylglycerophosphatase and protein-tyrosine phosphatase 1 (Ptpmt1, Q9D622); Glycerol-3-phosphate acyltransferase; Cardiolipin synthase

Genes in the diagram:
Gpam, Crls1

Metabolites:
Arachidonyl-CoA; CDP-DG(18:2(9Z,12Z)/20:4(5Z,8Z,11Z,14Z)); Coenzyme A; Cytidine monophosphate; Cytidine triphosphate; Dihydroxyacetone phosphate; Glycerol 3-phosphate; Hydrogen Ion; Linoleoyl-CoA; LysoPA(18:2(9Z,12Z)/0:0); NAD; NADH; PA(18:2(9Z,12Z)/20:4(5Z,8Z,11Z,14Z)); PG(16:0/16:0); PGP(18:2(9Z,12Z)/20:4(5Z,8Z,11Z,14Z)); Phosphate; Pyrophosphate; Water